Glycine Serine and threonine metabolism in Pseudomonas putida KT2440
Subsystem of iJNP4SB_ME (SBGlab/PET2PHA), a genome-scale metabolic model of Pseudomonas putida KT2440. It holds 15 reactions and 23 genes.

- NADP+ + L Allo threonine ⇌ H + Nicotinamide adenine dinucleotide phosphate reduced + L 2 Amino 3 oxobutanoate in the cytosol. L allo threonine dehydrogenase (EC 1.1.1.381), encoded by PP_4862.
- H + L 2 Amino 3 oxobutanoate → CO2 + Aminoacetone in the cytosol. L 2 amino 3 oxobutanoate decarboxylation spontaneous (EC 1.1.1.381), encoded by PP_s0001.
- ATP + L_Homoserine → ADP + H + O Phospho L homoserine in the cytosol. homoserine kinase (EC 2.7.1.39), encoded by PP_0121.
- H2O + O Phospho L homoserine → Phosphate + L_Threonine in the cytosol. threonine synthase (EC 4.2.3.1), encoded by PP_1471 or PP_0662.
- L_Threonine ⇌ Acetaldehyde + Glycine in the cytosol. Threonine Aldolase, encoded by PP_0321.
- L Allo threonine ⇌ Acetaldehyde + Glycine in the cytosol. L allo Threonine Aldolase, encoded by PP_0321.
- NAD+ + 5 6 7 8 Tetrahydrofolate + Glycine → Ammonium + CO2 + Nicotinamide adenine dinucleotide reduced + 5 10 Methylenetetrahydrofolate in the cytosol. Glycine Cleavage System (EC 1.4.4.2, 1.8.1.4, 2.1.2.10), encoded by (PP_5193 and PP_5192 and PP_5194 and PP_4187) or (PP_0989 and PP_0988 and PP_0986 and PP_4187).
- L_Threonine → Ammonium + 2_Oxobutanoate in the cytosol. L threonine deaminase (EC 4.3.1.19), encoded by PP_5149 or PP_3446.
- NAD+ + 3 Phospho D glycerate → H + Nicotinamide adenine dinucleotide reduced + 3_Phosphohydroxypyruvate in the cytosol. phosphoglycerate dehydrogenase (EC 1.1.1.95), encoded by PP_5155.
- L_Glutamate + 3_Phosphohydroxypyruvate → 2_Oxoglutarate + O Phospho L serine in the cytosol. phosphoserine transaminase (EC 2.6.1.52), encoded by PP_1768.
- H2O + O Phospho L serine → Phosphate + L_Serine in the cytosol. phosphoserine phosphatase L serine (EC 3.1.3.3), encoded by PP_4909.
- 5 6 7 8 Tetrahydrofolate + L_Serine → H2O + Glycine + 5 10 Methylenetetrahydrofolate in the cytosol. glycine hydroxymethyltransferase, encoded by PP_0671 or PP_0322.
- NADP+ + L_Serine ⇌ H + Nicotinamide adenine dinucleotide phosphate reduced + 2 Aminomalonate semialdehyde in the cytosol. L serine dehydrogenase (EC 1.1.1.276), encoded by PP_4862.
- H + 2 Aminomalonate semialdehyde → CO2 + Aminoacetaldehyde in the cytosol. Aminoacetaldehyde CO2 ligase spontaneous reaction, encoded by PP_s0001.
- L_Serine → Ammonium + Pyruvate in the cytosol. L serine deaminase (EC 4.3.1.15, 4.3.1.17, 4.3.1.19), encoded by PP_3144 or PP_0297 or PP_0987.